AGORA2 Escherichia coli KTE174: Drug metabolism
Organism: Escherichia coli KTE174
182 reactions and 4 genes.

1. 1-hydroxy S-ibuprofen beta-glucuronidase
   1-hydroxy S-ibuprofen-glucuronide + H2O → 1-hydroxy S-ibuprofen + D-glucuronate + H+  (cytosol)
   Genes: 1169400.3.1812_56.peg

2. 1-OH-midazolam-glucuronide beta-glucuronidase
   1-OH-midazolam-glucuronide + H2O → 1-OH-midazolam + D-glucuronate  (cytosol)
   Genes: 1169400.3.1812_56.peg

3. 2-hydroxy-atorvastatin-acyl-glucuronide beta-glucuronidase
   2-hydroxy-atorvastatin-acyl-glucuronide + H2O → 2-hydroxy-atorvastatin-acid / ortho-hydroxy-atorvastatin acid + D-glucuronate + H+  (cytosol)
   Genes: 1169400.3.1812_56.peg

4. 2-hydroxy-atorvastatin-lactone-glucuronide beta-glucuronidase
   2-hydroxy-atorvastatin-lactone-glucuronide + H2O → 2-hydroxy-atorvastatin-lactone / ortho-hydroxy-atorvastatin lactone + D-glucuronate  (cytosol)
   Genes: 1169400.3.1812_56.peg

5. 2-hydroxy-S-ibuprofen beta-glucuronidase
   2-hydroxy S-ibuprofen-glucuronide + H2O → 2-hydroxy-S-ibuprofen + D-glucuronate + H+  (cytosol)
   Genes: 1169400.3.1812_56.peg

6. 2-Hydroxy Carbamazepine Glucuronide beta-glucuronidase
   2-Hydroxy Carbamazepine Glucuronide + H2O → 2-Hydroxycarbamazepine + D-glucuronate  (cytosol)
   Genes: 1169400.3.1812_56.peg

7. 2-Hydroxymetronidazole Glucuronide beta-glucuronidase
   2-Hydroxymetronidazole Glucuronide + H2O → 2-Hydroxymetronidazole + D-glucuronate  (cytosol)
   Genes: 1169400.3.1812_56.peg

8. 3-hydroxy S-ibuprofen beta-glucuronidase
   3-hydroxy S-ibuprofen-glucuronide + H2O → 3-hydroxy S-ibuprofen + D-glucuronate + H+  (cytosol)
   Genes: 1169400.3.1812_56.peg

9. 3-Hydroxy Carbamazepine Glucuronide beta-glucuronidase
   3-Hydroxy Carbamazepine Glucuronide + H2O → 3-Hydroxycarbamazepine + D-glucuronate  (cytosol)
   Genes: 1169400.3.1812_56.peg

10. 3-Hydroxydesloratadine Glucuronide beta-glucuronidase
   3-Hydroxydesloratadine Glucuronide + H2O → 3-Hydroxydesloratadine + D-glucuronate  (cytosol)
   Genes: 1169400.3.1812_56.peg

11. 3-Hydroxy N-Desethylamiodarone Glucuronide (3-Hydroxy_MDEA_Glc) (M15) beta-glucuronidase
   3-Hydroxy N-Desethylamiodarone Glucuronide (3-Hydroxy_MDEA_Glc) (M15) + H2O → 3-Hydroxy N-Desethylamiodarone (3-Hydroxy_MDEA) (M8) + D-glucuronate  (cytosol)
   Genes: 1169400.3.1812_56.peg

12. 3-Hydroxymorphinan O-Glucuronide beta-glucuronidase
   3-Hydroxymorphinan O-Glucuronide + H2O → 3-Hydroxymorphinan + D-glucuronate  (cytosol)
   Genes: 1169400.3.1812_56.peg

13. 4-Dehydroxytempol 1-O-Glucuronide beta-glucuronidase
   4-Dehydroxytempol 1-O-Glucuronide + H2O → 4-Dehydroxytempol + D-glucuronate + H+  (cytosol)
   Genes: 1169400.3.1812_56.peg

14. 4-OH-midazolam-glucuronide beta-glucuronidase
   4-OH-midazolam-glucuronide + H2O → 4-OH-midazolam + D-glucuronate  (cytosol)
   Genes: 1169400.3.1812_56.peg

15. 4-Hydroxydiclofenac Glucuronide beta-glucuronidase
   4-Hydroxydiclofenac Glucuronide + H2O → 4-Hydroxydiclofenac + D-glucuronate + H+  (cytosol)
   Genes: 1169400.3.1812_56.peg

16. 4-Hydroxybenzyl Ketoprofen Glucuronide beta-glucuronidase
   4-Hydroxybenzyl Ketoprofen Glucuronide + H2O → 4-Hydroxybenzyl Ketoprofen + D-glucuronate + H+  (cytosol)
   Genes: 1169400.3.1812_56.peg

17. 4-Hydroxy Levamisole Glucuronide beta-glucuronidase
   4-Hydroxy Levamisole Glucuronide + H2O → 4-Hydroxy Levamisole (M1) + D-glucuronate  (cytosol)
   Genes: 1169400.3.1812_56.peg

18. 4-Hydroxymethamphetamine Glucuronide beta-glucuronidase
   4-Hydroxymethamphetamine Glucuronide + H2O → 4-Hydroxymethamphetamine + D-glucuronate + H+  (cytosol)
   Genes: 1169400.3.1812_56.peg

19. 4-Hydroxypropranolol Glucuronide beta-glucuronidase
   4-Hydroxypropranolol Glucuronide + H2O → 4-Hydroxypropanolol + D-glucuronate  (cytosol)
   Genes: 1169400.3.1812_56.peg

20. 4-Hydroxy Triazolam Glucuronide beta-glucuronidase
   4-Hydroxy Triazolam Glucuronide + H2O → 4-Hydroxytriazolam + D-glucuronate  (cytosol)
   Genes: 1169400.3.1812_56.peg

21. 4-Hydroxyvoriconazole Glucuronide beta-glucuronidase
   4-Hydroxyvoriconazole Glucuronide + H2O → 4-Hydroxyvoriconazole + D-glucuronate + H+  (cytosol)
   Genes: 1169400.3.1812_56.peg

22. Dihydrouracil Dehydrogenase (NADP) (5,6-dihydro-fluorouracil)
   5,6-Dihydro-5-fluorouracil + NADP+ ⇌ 5-Fluorouracil + H+ + NADPH  (cytosol)
   Genes: 1169400.3.2419_36.peg

23. 5-hydroxy-fluvastatin-glucuronide beta-glucuronidase
   5-hydroxy-fluvastatin-glucuronide + H2O → 5-hydroxy-fluvastatin + D-glucuronate  (cytosol)
   Genes: 1169400.3.1812_56.peg

24. 5-Hydroxy-Sulfapyridine-O-Glucuronide beta-glucuronidase
   5-Hydroxy-Sulfapyridine-O-Glucuronide + H2O → 5-Hydroxy-Sulfapyridine + D-glucuronate + H+  (cytosol)
   Genes: 1169400.3.1812_56.peg

25. 6-beta-OH-gliclazide-glucuronide beta-glucuronidase
   6-beta-OH-gliclazide-glucuronide + H2O → 6-beta-OH-gliclazide + D-glucuronate  (cytosol)
   Genes: 1169400.3.1812_56.peg

26. 6-hydroxy-fluvastatin-glucuronide beta-glucuronidase
   6-hydroxy-fluvastatin-glucuronide + H2O → 6-hydroxy-fluvastatin + D-glucuronate  (cytosol)
   Genes: 1169400.3.1812_56.peg

27. 7-beta-OH-gliclazide beta-glucuronidase
   7-beta-OH-gliclazide-glucuronide + H2O → 7-beta-OH-gliclazide + D-glucuronate  (cytosol)
   Genes: 1169400.3.1812_56.peg

28. 7-hydroxy-Efavirenz Glucuronide beta-glucuronidase
   7-hydroxy-Efavirenz Glucuronide + H2O → 7-hydroxy-Efavirenz + D-glucuronate + H+  (cytosol)
   Genes: 1169400.3.1812_56.peg

29. 8 14-Dihydroxyefavirenz Glucuronide beta-glucuronidase
   8,14-Dihydroxyefavirenz Glucuronide + H2O → 8,14-Dihydroxyefavirenz + D-glucuronate + H+  (cytosol)
   Genes: 1169400.3.1812_56.peg

30. 8-hydroxy-Efavirenz Glucuronide beta-glucuronidase
   8-hydroxy-Efavirenz Glucuronide + H2O → 8-hydroxy-Efavirenz + D-glucuronate + H+  (cytosol)
   Genes: 1169400.3.1812_56.peg

31. 5-aminosalicylic acid acetylation
   5-Aminosalicylic Acid (Mesalamine) + Acetyl-CoA → N-Acetyl-5-Aminosalicylic Acid + CoA  (cytosol)
   Genes: 1169400.3.1650_48.peg

32. Acetaminophen glucuronide beta-glucuronidase
   Acetaminophen glucuronide + H2O → acetaminophen/ paracetamol + D-glucuronate  (cytosol)
   Genes: 1169400.3.1812_56.peg

33. Acetaminophen Glucuronide beta-glucuronidase
   Acetaminophen Glucuronide + H2O → acetaminophen/ paracetamol + D-glucuronate  (cytosol)
   Genes: 1169400.3.1812_56.peg

34. Acetyl 4-Aminobenzoylglycine Glucuronide beta-glucuronidase
   Acetyl 4-Aminobenzoylglycine Glucuronide + H2O → Acetyl 4-Aminobenzoylglycine + D-glucuronate  (cytosol)
   Genes: 1169400.3.1812_56.peg

35. Glycerone Phosphate Phosphohydrolase (Fostamatinib), periplasmatic
   O2 [periplasm] + R788 (Fostamatinib) [periplasm] → CO2 [periplasm] + H+ [cytosol] + phosphate [cytosol] + R406 [periplasm]

36. 4-Hydroxyalprazolam Glucuronide beta-glucuronidase
   4-Hydroxyalprazolam Glucuronide + H2O → 4-Hydroxyalprazolam + D-glucuronate  (cytosol)
   Genes: 1169400.3.1812_56.peg

37. Alpha-Hydroxyalprazolam Glucuronide beta-glucuronidase
   Alpha-Hydroxyalprazolam Glucuronide + H2O → Alpha-Hydroxyalprazolam + D-glucuronate  (cytosol)
   Genes: 1169400.3.1812_56.peg

38. Desmethylalfentanil Glucuronide (AM14 Glucuronide) beta-glucuronidase
   Desmethylalfentanil Glucuronide (AM14 Glucuronide) + H2O → Desmethylalfentanil (AM14) + D-glucuronate + H+  (cytosol)
   Genes: 1169400.3.1812_56.peg

39. AM1c-glucuronide (cyclosporine) beta-glucuronidase
   AM1c-glucuronide (cyclosporine) + H2O → AM1c (cyclosporine) + D-glucuronate  (cytosol)
   Genes: 1169400.3.1812_56.peg

40. N-(4-Hydroxyphenyl)Propanamide Glucuronide (AM5 Glucuronide) beta-glucuronidase
   N-(4-Hydroxyphenyl)Propanamide Glucuronide (AM5 Glucuronide) + H2O → N-(4-Hydroxyphenyl)Propanamide (AM5) + D-glucuronate + H+  (cytosol)
   Genes: 1169400.3.1812_56.peg

41. Desmethylnoralfentanil Glucuronide (AM6 Glucuronide) beta-glucuronidase
   Desmethylnoralfentanil Glucuronide (AM6 Glucuronide) + H2O → Desmethylnoralfentanil (AM6) + D-glucuronate + H+  (cytosol)
   Genes: 1169400.3.1812_56.peg

42. Carboxylamiodarone Glucuronide (M19) beta-glucuronidase
   Carboxylamiodarone Glucuronide (M19) + H2O → Carboxylamiodarone (M12) + D-glucuronate + H+  (cytosol)
   Genes: 1169400.3.1812_56.peg

43. Amiodarone Glucuronide (M16) beta-glucuronidase
   Amiodarone Glucuronide (M16) + H2O → Amiodarone + D-glucuronate + H+  (cytosol)
   Genes: 1169400.3.1812_56.peg

44. Amantadine M6 Glucuronide beta-glucuronidase
   Amantadine M6 Glucuronide + H2O → Oxidation Product Of M3 M6 + D-glucuronate  (cytosol)
   Genes: 1169400.3.1812_56.peg

45. 4-Aminobenzoylglycine Glucuronide beta-glucuronidase
   4-Aminobenzoylglycine Glucuronide + H2O → 4-Aminobenzoylglycine + D-glucuronate  (cytosol)
   Genes: 1169400.3.1812_56.peg

46. atorvastatin-acyl-glucuronide / G2 beta-glucuronidase
   atorvastatin-acyl-glucuronide / G2 → atorvastatin-lactone + D-glucuronate  (cytosol)
   Genes: 1169400.3.1812_56.peg

47. atorvastatin-ether-glucuronide -G1 beta-glucuronidase
   atorvastatin-ether-glucuronide -G1 + 2 H2O → atorvastatin-acid + 2 D-glucuronate  (cytosol)
   Genes: 1169400.3.1812_56.peg

48. atorvastatin-lactone-ether-glucuronide / G3 beta-glucuronidase
   atorvastatin-lactone-ether-glucuronide / G3 + H2O → atorvastatin-lactone + D-glucuronate  (cytosol)
   Genes: 1169400.3.1812_56.peg

49. Bis-(P-Hydroxy-Phenyl)-Pyridyl-2-Methane Glucuronide beta-glucuronidase
   Bis-(P-Hydroxy-Phenyl)-Pyridyl-2-Methane Glucuronide + H2O → (Bis-(P-Hydroxyphenyl)-Pyridyl-2-Methane + D-glucuronate + H+  (cytosol)
   Genes: 1169400.3.1812_56.peg

50. BILR M10 beta-glucuronidase
   BILR M10 + H2O → BILR 355 + D-glucuronate + H+  (cytosol)
   Genes: 1169400.3.1812_56.peg

51. BILR M12 beta-glucuronidase
   BILR M12 + H2O → BILR M7 + D-glucuronate + H+  (cytosol)
   Genes: 1169400.3.1812_56.peg

52. BILR M15 beta-glucuronidase
   BILR M15 + H2O → BILR M14 + D-glucuronate + H+  (cytosol)
   Genes: 1169400.3.1812_56.peg

53. BILR M16 beta-glucuronidase
   BILR M16 + H2O → BILR 355 + D-glucuronate + H+  (cytosol)
   Genes: 1169400.3.1812_56.peg

54. Bosentan Glucuronide beta-glucuronidase
   Bosentan Glucuronide + H2O → Bosentan + D-glucuronate + H+  (cytosol)
   Genes: 1169400.3.1812_56.peg

55. Benzoic Acid Glucuronide beta-glucuronidase
   Benzoic Acid Glucuronide + H2O → benzoate + D-glucuronate + H+  (cytosol)
   Genes: 1169400.3.1812_56.peg

56. S-carboxy ibuprofen beta-glucuronidase
   S-carboxy ibuprofen glucuronide + H2O → S-carboxy ibuprofen + D-glucuronate + H+  (cytosol)
   Genes: 1169400.3.1812_56.peg

57. Carbamazepine Glucuronide beta-glucuronidase
   Carbamazepine Glucuronide + H2O → Carbamazepine + D-glucuronate  (cytosol)
   Genes: 1169400.3.1812_56.peg

58. Cytochrome Cbb3 oxidase (Ubiquinol), periplasmatic
   4 H+ [cytosol] + 0.5 O2 [cytosol] + Ubiquinol-8 [cytosol] → H2O [cytosol] + 4 H+ [periplasm] + Ubiquinone-8 [cytosol]

59. CD6168 Glucuronide beta-glucuronidase
   CD6168 Glucuronide + H2O → CD6168 + D-glucuronate + 2 H+  (cytosol)
   Genes: 1169400.3.1812_56.peg

60. Chloramphenicol 3-Glucuronide beta-glucuronidase
   Chloramphenicol 3-Glucuronide + H2O → Chloramphenicol + D-glucuronate  (cytosol)
   Genes: 1169400.3.1812_56.peg

61. Carboxycelecoxib Glucuronide beta-glucuronidase
   Carboxycelecoxib Glucuronide + H2O → Carboxycelecoxib + D-glucuronate + H+  (cytosol)
   Genes: 1169400.3.1812_56.peg

62. Celecoxib Glucuronide beta-glucuronidase
   Celecoxib Glucuronide + H2O → Celecoxib + D-glucuronate  (cytosol)
   Genes: 1169400.3.1812_56.peg

63. Clopidogrel Acyl-Beta-D-Glucuronide beta-glucuronidase
   Clopidogrel Acyl-Beta-D-Glucuronide + H2O → Clopidogrel Carboxylic Acid + D-glucuronate  (cytosol)
   Genes: 1169400.3.1812_56.peg

64. cerivastatin-M1-glucuronide beta-glucuronidase
   cerivastatin-M1-glucuronide + H2O → cerivastatin-M1 + D-glucuronate  (cytosol)
   Genes: 1169400.3.1812_56.peg

65. cerivastatin-M23-glucuronide beta-glucuronidase
   cerivastatin-M23-glucuronide + H2O → cerivastatin-M23 + D-glucuronate  (cytosol)
   Genes: 1169400.3.1812_56.peg

66. Deaminated Amiodarone Glucuronide (M14) beta-glucuronidase
   Deaminated Amiodarone Glucuronide (M14) + H2O → Deaminated Amiodarone (M5) + D-glucuronate  (cytosol)
   Genes: 1169400.3.1812_56.peg

67. Diclofenac Acyl Glucuronide beta-glucuronidase
   Diclofenac Acyl Glucuronide + H2O → Diclofenac + D-glucuronate + H+  (cytosol)
   Genes: 1169400.3.1812_56.peg

68. Di-N-Desethylamiodarone Glucuronide Conjugate (DDEA_Glc) beta-glucuronidase
   Di-N-Desethylamiodarone Glucuronide Conjugate (DDEA_Glc) + H2O → Di-N-Desethylamiodarone (DDEA) + D-glucuronate  (cytosol)
   Genes: 1169400.3.1812_56.peg

69. Desmethylastemozole Glucuronide beta-glucuronidase
   Desmethylastemozole Glucuronide + H2O → Desmethylastemizole + D-glucuronate  (cytosol)
   Genes: 1169400.3.1812_56.peg

70. Digoxin 16-Glucuronide beta-glucuronidase
   Digoxin 16-Glucuronide + H2O → Digoxin + D-glucuronate + H+  (cytosol)
   Genes: 1169400.3.1812_56.peg

71. Deleobuvir Glucuronide beta-glucuronidase
   Deleobuvir Glucuronide + H2O → Deleobuvir + D-glucuronate + 2 H+  (cytosol)
   Genes: 1169400.3.1812_56.peg

72. Donepezil Metabolite M11 beta-glucuronidase
   Donepezil Metabolite M11 + H2O → 6-O-Desmethyldonepezil + D-glucuronate  (cytosol)
   Genes: 1169400.3.1812_56.peg

73. Donepezil Metabolite M12 beta-glucuronidase
   Donepezil Metabolite M12 + H2O → 5-O-Desmethyl Donepezil + D-glucuronate  (cytosol)
   Genes: 1169400.3.1812_56.peg

74. Donepezil Metabolite M13 beta-glucuronidase
   Donepezil Metabolite M13 + H2O → Donepezil Metabolite M9 + D-glucuronate  (cytosol)
   Genes: 1169400.3.1812_56.peg

75. Donepezil Metabolite M14 beta-glucuronidase
   Donepezil Metabolite M14 + H2O → Donepezil Metabolite M9 + D-glucuronate  (cytosol)
   Genes: 1169400.3.1812_56.peg

76. Etravarine Dihydroxylated Glucuronide beta-glucuronidase
   Etravarine Dihydroxylated Glucuronide + H2O → Etravarine Dihydroxylated (M4, M5, M6) + D-glucuronate + H+  (cytosol)
   Genes: 1169400.3.1812_56.peg

77. Dihydroxyvoriconazole Glucuronide beta-glucuronidase
   Dihydroxyvoriconazole Glucuronide + H2O → Dihydroxyvoriconazole + D-glucuronate + H+  (cytosol)
   Genes: 1169400.3.1812_56.peg

78. Dextrorphan O-Glucuronide beta-glucuronidase
   Dextrorphan O-Glucuronide + H2O → Dextrorphan + D-glucuronate + H+  (cytosol)
   Genes: 1169400.3.1812_56.peg

79. Efavirenz Glucuronide beta-glucuronidase
   Efavirenz Glucuronide + H2O → Efavirenz + D-glucuronate + H+  (cytosol)
   Genes: 1169400.3.1812_56.peg

80. Eltrombopag Glucuronide (M2) beta-glucuronidase
   Eltrombopag Glucuronide (M2) + H2O → Eltrombopag + D-glucuronate + H+  (cytosol)
   Genes: 1169400.3.1812_56.peg

81. Eltrombopag M4 (Glucuronide Conjugate) beta-glucuronidase
   Eltrombopag M4 (Glucuronide Conjugate) + H2O → D-glucuronate + H+ + Sb_Y (Intermediate Of M4)  (cytosol)
   Genes: 1169400.3.1812_56.peg

82. Estradiol-17-glucuronide beta-glucuronidase
   17beta-estradiol 3-glucosiduronic acid + H2O → Estradiol c + D-glucuronate + H+  (cytosol)
   Genes: 1169400.3.1812_56.peg

83. Estriol-16-glucuronide beta-glucuronidase
   16-Glucuronide-estriol + H2O → Estriol c + D-glucuronate + H+  (cytosol)
   Genes: 1169400.3.1812_56.peg

84. Estrone-3-glucuronide beta-glucuronidase
   estrone 3-glucosiduronic acid + H2O → Estrone cytosol + D-glucuronate + H+  (cytosol)
   Genes: 1169400.3.1812_56.peg

85. Ezetimibe Glucuronide beta-glucuronidase
   Ezetimibe Glucuronide + H2O → Ezetimibe + D-glucuronate  (cytosol)
   Genes: 1169400.3.1812_56.peg

86. Cytosine Deaminase (5-Fluorocytosine)
   5-Fluorocytosine + H2O + H+ → 5-Fluorouracil + Ammonium  (cytosol)
   Genes: 1169400.3.493.peg

87. Cytosine Deaminase (5-Fluorocytosine), periplasmatic
   5-Fluorocytosine + H2O + H+ → 5-Fluorouracil + Ammonium  (periplasm)

88. fluvstatin-glucuronide beta-glucuronidase
   fluvstatin-glucuronide + H2O → fluvastatin + D-glucuronate  (cytosol)
   Genes: 1169400.3.1812_56.peg

89. des-isopropyl-dihydro-fluvastatin-tetranor-glucuronide beta-glucuronidase
   des-isopropyl-dihydro-fluvastatin-tetranor-glucuronide + H2O → des-isopropyl-dihydro-fluvastatin-tetranor + D-glucuronate  (cytosol)
   Genes: 1169400.3.1812_56.peg

90. Galantamine Glucuronide beta-glucuronidase
   Galantamine Glucuronide + H2O → D-glucuronate + Galantamine  (cytosol)
   Genes: 1169400.3.1812_56.peg

91. Gemfibrozil 1-O-Beta-Glucuronide beta-glucuronidase
   Gemfibrozil 1-O-Beta-Glucuronide + H2O → D-glucuronate + Gemfibrozil + H+  (cytosol)
   Genes: 1169400.3.1812_56.peg

92. M3 Glucuronide beta-glucuronidase
   M3 Glucuronide + H2O → D-glucuronate + Gemfibrozil M3 (Benzoic Acid Metabolite) + H+  (cytosol)
   Genes: 1169400.3.1812_56.peg

93. M2 Glucuronide beta-glucuronidase
   M2 Glucuronide + H2O → D-glucuronate + Gemfibrozil M2 (Benzyl Alcohol Metabolite) + H+  (cytosol)
   Genes: 1169400.3.1812_56.peg

94. M1 Glucuronide beta-glucuronidase
   M1 Glucuronide + H2O → D-glucuronate + Gemfibrozil M1 (4-Ring Hydroxylated Metabolite) + H+  (cytosol)
   Genes: 1169400.3.1812_56.peg

95. glucuronide-thiomethyl-acetaminophen conjugate beta-glucuronidase
   glucuronide-thiomethyl-acetaminophen conjugate + H2O → D-glucuronate + thiomethyl-conjugate-acetaminophen  (cytosol)
   Genes: 1169400.3.1812_56.peg

96. H+/K+ Gastric/Non-Gastric P-ATPase And ABC ATPase, periplasmatic, EC 3.6.3.10, 3.6.3.12
   ATP [cytosol] + H2O [cytosol] + potassium [periplasm] → ADP [cytosol] + H+ [periplasm] + potassium [cytosol] + phosphate [cytosol]

97. Hesperetin 3 7-Diglucuronide beta-glucuronidase
   H2O + Hesperetin 3,7-Diglucuronide → D-glucuronate + Hesperetin 7-O-Glucuronide (Aglycone Of Hesperidin)  (cytosol)
   Genes: 1169400.3.1812_56.peg

98. Hesperetin 7-O-Glucuronide (Aglycone Of Hesperidin) beta-glucuronidase
   H2O + Hesperetin 7-O-Glucuronide (Aglycone Of Hesperidin) → D-glucuronate + Hesperetin  (cytosol)
   Genes: 1169400.3.1812_56.peg

99. Hesperetin 3 7-Diglucuronide beta-glucuronidase
   H2O + Hesperetin 3,7-Diglucuronide → D-glucuronate + Hesperetin 3-O-Glucuronide (Aglycone Of Hesperidin)  (cytosol)
   Genes: 1169400.3.1812_56.peg

100. Hesperetin 3-O-Glucuronide (Aglycone Of Hesperidin) beta-glucuronidase
   H2O + Hesperetin 3-O-Glucuronide (Aglycone Of Hesperidin) → D-glucuronate + Hesperetin  (cytosol)
   Genes: 1169400.3.1812_56.peg

101. Hesperetin 3-O-Glucuronide 7-Sulfate beta-glucuronidase
   H2O + Hesperetin 3-O-Glucuronide 7-Sulfate → D-glucuronate + H+ + Hesperetin 7-O-Sulfate  (cytosol)
   Genes: 1169400.3.1812_56.peg

102. Hesperetin 7-O-Glucuronide 3-Sulfate beta-glucuronidase
   H2O + Hesperetin 7-O-Glucuronide 3-Sulfate → D-glucuronate + H+ + Hesperetin 3-O-Sulfate  (cytosol)
   Genes: 1169400.3.1812_56.peg

103. ibuprofen acyl glucuronide beta-glucuronidase
   H2O + ibuprofen acyl glucuronide → D-glucuronate + H+ + ibuprofen-S  (cytosol)
   Genes: 1169400.3.1812_56.peg

104. Indomethacin Glucuronide beta-glucuronidase
   H2O + Indomethacin Glucuronide → D-glucuronate + H+ + Indomethacin  (cytosol)
   Genes: 1169400.3.1812_56.peg

105. Indanyl Glucuronide M1 beta-glucuronidase
   H2O + Indanyl Glucuronide M1 → D-glucuronate + H+ + Indinavir  (cytosol)
   Genes: 1169400.3.1812_56.peg

106. 5-aminosalicylic acid acetylation
   Acetyl-CoA + Isoniazid ⇌ N-Acetylisoniazid + CoA  (cytosol)
   Genes: 1169400.3.1650_48.peg

107. Isosorbide 5-Mononitrate 2-Beta-D-Glucuronide beta-glucuronidase
   H2O + Isosorbide 5-Mononitrate 2-Beta-D-Glucuronide → D-glucuronate + Isosorbide 5-Mononitrate  (cytosol)
   Genes: 1169400.3.1812_56.peg

108. Ketoprofen Glucuronide beta-glucuronidase
   H2O + Ketoprofen Glucuronide → D-glucuronate + H+ + Ketoprofen (2-(3-Benzoylphenyl)Propionic Acid)  (cytosol)
   Genes: 1169400.3.1812_56.peg

109. Losartan-N1-glucuronide beta-glucuronidase
   H2O + Losartan-N1-glucuronide → D-glucuronate + H+ + Losartan  (cytosol)
   Genes: 1169400.3.1812_56.peg

110. Losartan-M4 (glucuronide derivative) beta-glucuronidase
   H2O + Losartan-M4 (glucuronide derivative) → D-glucuronate + H+ + Losartan-E3174/ losartan-M6  (cytosol)
   Genes: 1169400.3.1812_56.peg

111. Losartan-N2-glucuronide / Losartan-M7 beta-glucuronidase
   H2O + Losartan-N2-glucuronide / Losartan-M7 → D-glucuronate + H+ + Losartan  (cytosol)
   Genes: 1169400.3.1812_56.peg

112. Midazolam-glucuronide beta-glucuronidase
   H2O + Midazolam-Glucuronide → D-glucuronate + H+ + Midazolam  (cytosol)
   Genes: 1169400.3.1812_56.peg

113. Midazolam Glucuronide beta-glucuronidase
   H2O + Midazolam Glucuronide → D-glucuronate + Midazolam  (cytosol)
   Genes: 1169400.3.1812_56.peg

114. Misonidazole Glucuronide beta-glucuronidase
   H2O + Misonidazole Glucuronide → D-glucuronate + Misonidazole  (cytosol)
   Genes: 1169400.3.1812_56.peg

115. Morphine 3-Glucuronide beta-glucuronidase
   H2O + Morphine 3-Glucuronide → D-glucuronate + H+ + Morphine  (cytosol)
   Genes: 1169400.3.1812_56.peg

116. Morphine 6-Glucuronide beta-glucuronidase
   H2O + Morphine 6-Glucuronide → D-glucuronate + H+ + Morphine  (cytosol)
   Genes: 1169400.3.1812_56.peg

117. Metronidazole Beta-D-Glucuronide beta-glucuronidase
   H2O + Metronidazole Beta-D-Glucuronide → D-glucuronate + Metronidazole  (cytosol)
   Genes: 1169400.3.1812_56.peg

118. Nisoldipine (M5) Glucuronide beta-glucuronidase
   H2O + Nisoldipine (M5) Glucuronide → D-glucuronate + H+ + Nisoldipine (M5)  (cytosol)
   Genes: 1169400.3.1812_56.peg

119. Norverapamil Glucuronide beta-glucuronidase
   H2O + H+ + Norverapamil Glucuronide → D-glucuronate + Norverapamil  (cytosol)
   Genes: 1169400.3.1812_56.peg

120. beta-glucuronidase reaction product export Norverapamil, periplasmatic
   Norverapamil [cytosol] → Norverapamil [periplasm]

121. N-Hydroxylated Phenacetin Glucuronide beta-glucuronidase
   N-Hydroxylated Phenacetin Glucuronide + H2O → N-Hydroxylated Phenacetin + D-glucuronate  (cytosol)
   Genes: 1169400.3.1812_56.peg

122. O-Desmethylepigalantamine Glucuronide beta-glucuronidase
   H2O + O-Desmethylepigalantamine Glucuronide → D-glucuronate + O-Desmethylepigalantamine  (cytosol)
   Genes: 1169400.3.1812_56.peg

123. O-Desmethylgalantamine Glucuronide beta-glucuronidase
   H2O + O-Desmethylgalantamine Glucuronide → D-glucuronate + O-Desmethylgalantamine  (cytosol)
   Genes: 1169400.3.1812_56.peg

124. Etravarine Monohydroxylated Glucuronide (M7) beta-glucuronidase
   H2O + Etravarine Monohydroxylated Glucuronide (M7) → D-glucuronate + H+ + Etravarine Monohydroxylated (M1, M2, M3)  (cytosol)
   Genes: 1169400.3.1812_56.peg

125. Phenobarbital O-Glucuronide beta-glucuronidase
   H2O + Phenobarbital O-Glucuronide → D-glucuronate + P-Hydroxyphenobarbital  (cytosol)
   Genes: 1169400.3.1812_56.peg

126. 3-(3-Hydroxyphenyl)Propionate Glucuronide beta-glucuronidase
   H2O + 3-(3-Hydroxyphenyl)Propionate Glucuronide → D-glucuronate + p-hydroxyphenylpropionic acid  (cytosol)
   Genes: 1169400.3.1812_56.peg

127. Phenacetin Glucuronide beta-glucuronidase
   H2O + Phenacetin Glucuronide → N-Hydroxylated Phenacetin + D-glucuronate  (cytosol)
   Genes: 1169400.3.1812_56.peg

128. Probenecid Acyl Beta-D-Glucuronide beta-glucuronidase
   H2O + Probenecid Acyl Beta-D-Glucuronide → D-glucuronate + H+ + Probenecid  (cytosol)
   Genes: 1169400.3.1812_56.peg

129. Prontosil Glucuronide beta-glucuronidase
   H2O + Prontosil Glucuronide → D-glucuronate + Prontosil  (cytosol)
   Genes: 1169400.3.1812_56.peg

130. Propranolol Glucuronide beta-glucuronidase
   H2O + Propranolol Glucuronide → D-glucuronate + Propranolol  (cytosol)
   Genes: 1169400.3.1812_56.peg

131. Paroxetine Mii Glucuronide beta-glucuronidase
   H2O + Paroxetine Mii Glucuronide → D-glucuronate + H+ + Paroxetine Mii  (cytosol)
   Genes: 1169400.3.1812_56.peg

132. Paroxetine Mi Glucuronide beta-glucuronidase
   H2O + Paroxetine Mi Glucuronide → D-glucuronate + H+ + Paroxetine Mi  (cytosol)
   Genes: 1169400.3.1812_56.peg

133. pitavastatin-glucuronide beta-glucuronidase
   2 H2O + pitavastatin-glucuronide → 2 D-glucuronate + 2 H+ + pitavastatin  (cytosol)
   Genes: 1169400.3.1812_56.peg

134. pravastatin glucuronide beta-glucuronidase
   H2O + pravastatin glucuronide → D-glucuronate + pravastatin  (cytosol)
   Genes: 1169400.3.1812_56.peg

135. Lactam N-Glucuronide Of R406 beta-glucuronidase
   H2O + Lactam N-Glucuronide Of R406 → D-glucuronate + H+ + R406  (cytosol)
   Genes: 1169400.3.1812_56.peg

136. Glucuronide R529 beta-glucuronidase
   H2O + Glucuronide R529 → D-glucuronate + H+ + R529  (cytosol)
   Genes: 1169400.3.1812_56.peg

137. Regorafenib-glucuronide beta-glucuronidase
   H2O + regorafenib-N-ß-glucuronide → D-glucuronate + H+ + Regorafenib  (cytosol)
   Genes: 1169400.3.1812_56.peg

138. Repaglinide Acyl-Beta-D-Glucuronide beta-glucuronidase
   H2O + Repaglinide Acyl-Beta-D-Glucuronide → D-glucuronate + H+ + Repaglinide  (cytosol)
   Genes: 1169400.3.1812_56.peg

139. SKF 104557 Carbamyl Glucuronide beta-glucuronidase
   H2O + SKF 104557 Carbamyl Glucuronide → CO2 + D-glucuronate + H+ + SKF 104557 (N-Despropyl Ropinirole)  (cytosol)
   Genes: 1169400.3.1812_56.peg

140. SKF 96990 Glucuronide beta-glucuronidase
   H2O + SKF 96990 Glucuronide → D-glucuronate + SKF 96990  (cytosol)
   Genes: 1169400.3.1812_56.peg

141. SKF 89124 Glucuronide beta-glucuronidase
   H2O + SKF 89124 Glucuronide → D-glucuronate + Hydroxy Ropinirole  (cytosol)
   Genes: 1169400.3.1812_56.peg

142. rosuvastatin-glucuronide beta-glucuronidase
   2 H2O + rosuvastatin-glucuronide → 2 D-glucuronate + 2 H+ + rosuvastatin  (cytosol)
   Genes: 1169400.3.1812_56.peg

143. R-6-Hydroxywarfarin Glucuronate beta-glucuronidase
   R-6-Hydroxywarfarin Glucuronate + H2O → R-6-Hydroxywarfarin + D-glucuronate + 2 H+  (cytosol)
   Genes: 1169400.3.1812_56.peg

144. R-7-Hydroxy Warfarin Glucuronate beta-glucuronidase
   R-7-Hydroxy Warfarin Glucuronate + H2O → R-7-Hydroxywarfarin + D-glucuronate + 2 H+  (cytosol)
   Genes: 1169400.3.1812_56.peg

145. R-8-Hydroxywarfarin Glucuronate beta-glucuronidase
   R-8-Hydroxywarfarin Glucuronate + H2O → R-8-Hydroxywarfarin + D-glucuronate + 2 H+  (cytosol)
   Genes: 1169400.3.1812_56.peg

146. SCH 488128 beta-glucuronidase
   H2O + SCH 488128 → Ezetimibe + D-glucuronate  (cytosol)
   Genes: 1169400.3.1812_56.peg

147. SCH 57871 Glucuronide beta-glucuronidase
   H2O + SCH 57871 Glucuronide → D-glucuronate + SCH 57871  (cytosol)
   Genes: 1169400.3.1812_56.peg

148. Selenate reductase (2-demethylmenaquinone), periplasmatic
   2-Demethylmenaquinol 8 [cytosol] + selenate [periplasm] → 2-Demethylmenaquinone 8 [cytosol] + H2O [periplasm] + selenite [periplasm]

149. Selenate reductase (Menaquinol), periplasmatic
   Menaquinol 8 [cytosol] + selenate [periplasm] → H2O [periplasm] + Menaquinone 8 [cytosol] + selenite [periplasm]

150. Nw 1689 Acyl Glucuronide beta-glucuronidase
   H2O + Nw 1689 Acyl Glucuronide → D-glucuronate + H+ + Nw 1689 (N-Dealkylated Safinamide)  (cytosol)
   Genes: 1169400.3.1812_56.peg

151. Sulfathiazole Glucuronide beta-glucuronidase
   H2O + Sulfathiazole Glucuronide → D-glucuronate + Sulfathiazole  (cytosol)
   Genes: 1169400.3.1812_56.peg

152. simvastatin-acyl-glucuronide beta-glucuronidase
   H2O + simvastatin-acyl-glucuronide → D-glucuronate + H+ + simvastatin dihydroxy acid form  (cytosol)
   Genes: 1169400.3.1812_56.peg

153. 2-Sulfamoylacetylphenol Glucuronide beta-glucuronidase
   H2O + 2-Sulfamoylacetylphenol Glucuronide → D-glucuronate + H+ + 2-Sulfamoylacetylphenol  (cytosol)
   Genes: 1169400.3.1812_56.peg

154. SN38 glucuronide beta-glucuronidase
   H2O + SN38 glucuronide → D-glucuronate + H+ + SN-38  (cytosol)
   Genes: 1169400.3.1812_56.peg

155. Sulfinpyrazone Glucuronide beta-glucuronidase
   H2O + Sulfinpyrazone Glucuronide → D-glucuronate + Sulfinpyrazone  (cytosol)
   Genes: 1169400.3.1812_56.peg

156. Sulfinpyrazone Sulfone Glucuronide beta-glucuronidase
   H2O + Sulfinpyrazone Sulfone Glucuronide → D-glucuronate + Sulfinpyrazone Sulfone  (cytosol)
   Genes: 1169400.3.1812_56.peg

157. Sitagliptin M3 (Ether Glucuronide Conjugate Of A Hydroxylated Derivative) beta-glucuronidase
   H2O + Sitagliptin M3 (Ether Glucuronide Conjugate Of A Hydroxylated Derivative) → D-glucuronate + Sitagliptin  (cytosol)
   Genes: 1169400.3.1812_56.peg

158. Sitagliptin M4 (N-Carbomyl Glucuronide Conjugate) beta-glucuronidase
   H2O + H+ + Sitagliptin M4 (N-Carbomyl Glucuronide Conjugate) → CO2 + D-glucuronate + Sitagliptin  (cytosol)
   Genes: 1169400.3.1812_56.peg

159. S-4-Hydroxywarfarin Glucuronate beta-glucuronidase
   S-4-Hydroxywarfarin Glucuronate + H2O → S-4-Hydroxywarfarin + D-glucuronate + 2 H+  (cytosol)
   Genes: 1169400.3.1812_56.peg

160. S-6-Hydroxywarfarin Glucuronate beta-glucuronidase
   S-6-Hydroxywarfarin Glucuronate + H2O → S-6-Hydroxywarfarin + D-glucuronate + 2 H+  (cytosol)
   Genes: 1169400.3.1812_56.peg

161. N-(2-Methyl-3-Chlorophenyl)-Anthranilic Acid beta-glucuronidase
   H2O + N-(2-Methyl-3-Chlorophenyl)-Anthranilic Acid → D-glucuronate + H+ + Tolfenamic Acid  (cytosol)
   Genes: 1169400.3.1812_56.peg

162. Troglitazone Glucuronide beta-glucuronidase
   H2O + Troglitazone Glucuronide → D-glucuronate + Troglitazone  (cytosol)
   Genes: 1169400.3.1812_56.peg

163. NAD(P) transhydrogenase, periplasmatic, EC 1.6.1.1
   2 H+ [periplasm] + NADH [cytosol] + NADP+ [cytosol] → 2 H+ [cytosol] + NAD+ [cytosol] + NADPH [cytosol]

164. N-(2-Hydroxymethyl-3-Chlorophenyl)-Anthranilic Acid beta-glucuronidase
   H2O + N-(2-Hydroxymethyl-3-Chlorophenyl)-Anthranilic Acid → D-glucuronate + H+ + Tolfenamic Acid 2  (cytosol)
   Genes: 1169400.3.1812_56.peg

165. N-(2-Hydroxymethyl-3-Chloro-4-Hydroxyphenyl)-Anthranilic Acid beta-glucuronidase
   H2O + N-(2-Hydroxymethyl-3-Chloro-4-Hydroxyphenyl)-Anthranilic Acid → D-glucuronate + H+ + Tolfenamic Acid 2A  (cytosol)
   Genes: 1169400.3.1812_56.peg

166. N-(2-Formyl-3-Chlorophenyl) Anthranilic Acid beta-glucuronidase
   H2O + N-(2-Formyl-3-Chlorophenyl) Anthranilic Acid → D-glucuronate + H+ + Tolfenamic Acid 3  (cytosol)
   Genes: 1169400.3.1812_56.peg

167. Tolfenamic Acid M4A beta-glucuronidase
   H2O + Tolfenamic Acid M4A → D-glucuronate + H+ + Tolfenamic Acid 1A  (cytosol)
   Genes: 1169400.3.1812_56.peg

168. N-(2-Methyl-3- Chloro-4-Hydroxyphenyl)-Anthranilic Acid beta-glucuronidase
   H2O + N-(2-Methyl-3- Chloro-4-Hydroxyphenyl)-Anthranilic Acid → D-glucuronate + H+ + Tolfenamic Acid 1A  (cytosol)
   Genes: 1169400.3.1812_56.peg

169. Tolfenamic Acid M5A beta-glucuronidase
   H2O + Tolfenamic Acid M5A → D-glucuronate + Tolfenamic Acid 1B  (cytosol)
   Genes: 1169400.3.1812_56.peg

170. Tolfenamic Acid M5B beta-glucuronidase
   H2O + Tolfenamic Acid M5B → D-glucuronate + N-(2-Methyl-3-Chloro-5-Hydroxyphenyl)-Anthranilic Acid  (cytosol)
   Genes: 1169400.3.1812_56.peg

171. N-(2-Methyl-3-Chloro-5-Hydroxyphenyl)-Anthranilic Acid beta-glucuronidase
   H2O + N-(2-Methyl-3-Chloro-5-Hydroxyphenyl)-Anthranilic Acid → D-glucuronate + H+ + Tolfenamic Acid 1B  (cytosol)
   Genes: 1169400.3.1812_56.peg

172. N-(2-Carboxy-3-Chlorophenyl)-Anthranilic Acid beta-glucuronidase
   H2O + N-(2-Carboxy-3-Chlorophenyl)-Anthranilic Acid → D-glucuronate + H+ + Tolfenamic Acid 4  (cytosol)
   Genes: 1169400.3.1812_56.peg

173. N-(2-Methyl-3-Chloro-4-Metoxyphenyl)-Anthranilic Acid beta-glucuronidase
   H2O + N-(2-Methyl-3-Chloro-4-Metoxyphenyl)-Anthranilic Acid → D-glucuronate + H+ + Tolfenamic Acid 1X  (cytosol)
   Genes: 1169400.3.1812_56.peg

174. Telmisartan Glucuronide beta-glucuronidase
   H2O + Telmisartan Glucuronide → D-glucuronate + H+ + Telmisartan  (cytosol)
   Genes: 1169400.3.1812_56.peg

175. Tolcapone N-Acetyl Amino Glucuronide beta-glucuronidase
   H2O + Tolcapone N-Acetyl Amino Glucuronide → D-glucuronate + Tolcapone N-Acetyl Amino Metabolite  (cytosol)
   Genes: 1169400.3.1812_56.peg

176. Tolcapone Amine Glucuronide beta-glucuronidase
   H2O + Tolcapone Amine Glucuronide → D-glucuronate + Tolcapone Amine Derivative  (cytosol)
   Genes: 1169400.3.1812_56.peg

177. Tolcapone 3-Beta-D-Glucuronide beta-glucuronidase
   H2O + Tolcapone 3-Beta-D-Glucuronide → D-glucuronate + Tolcapone  (cytosol)
   Genes: 1169400.3.1812_56.peg

178. Tempol 1-O-Glucuronide And 4-O-Glucoside beta-glucuronidase
   H2O + Tempol 1-O-Glucuronide And 4-O-Glucoside → D-glucuronate + H+ + Tempol 4-O-Glucoside  (cytosol)
   Genes: 1169400.3.1812_56.peg

179. Tempol 4-O-Glucuronide beta-glucuronidase
   H2O + Tempol 4-O-Glucuronide → D-glucuronate + H+ + Tempol Hydroxylamine  (cytosol)
   Genes: 1169400.3.1812_56.peg

180. thiomethyl-sulphoxide-acetaminophen-glucuronide beta-glucuronidase
   H2O + thiomethyl-sulphoxide-acetaminophen-glucuronide → D-glucuronate + thiomethyl-sulphoxide-conjugate-acetaminophen  (cytosol)
   Genes: 1169400.3.1812_56.peg

181. Eltrombopag M3 (Glucuronide Conjugate) beta-glucuronidase
   2 S-Adenosyl-L-homocysteine + Eltrombopag M3 (Glucuronide Conjugate) + 4 H+ + 2 NADH → 2 S-Adenosyl-L-methionine + D-glucuronate + 2 NAD+ + Sb-611855 (Intermediate Of M3)  (cytosol)
   Genes: 1169400.3.1812_56.peg

182. glucuronide-conjugate of 3-methoxy-acetaminophen beta-glucuronidase
   S-Adenosyl-L-methionine + glucuronide-conjugate of 3-methoxy-acetaminophen + H2O → 3-methoxy-acetaminophen + S-Adenosyl-L-homocysteine + D-glucuronate + H+  (cytosol)
   Genes: 1169400.3.1812_56.peg